One subsystem of GCA_009680455.1 (dienerlab/2026_strain_course), a genome-scale metabolic model of an organism or community that the file does not name: 12 reactions and 5 genes.

1. ATP:D-fructose 6-phosphotransferase, EC 2.7.1.1, 2.7.1.2
   ATP + D-Fructose => H+ + ADP + D-fructose-6-phosphate  (cytosol)
   Genes: WKRD01000015_1_10
   KEGG R00760; MetaNetX MNXR106668

2. D-glucose-6-phosphate aldose-ketose-isomerase, EC 5.3.1.9
   D-glucose-6-phosphate <=> D-fructose-6-phosphate  (cytosol)
   Genes: WKRD01000001_1_353 or WKRD01000005_1_249
   KEGG R00771; MetaNetX MNXR106678

3. beta-D-Glucose 6-phosphate ketol-isomerase, EC 5.3.1.9
   beta-D-Glucose 6-phosphate <=> D-fructose-6-phosphate  (cytosol)
   Genes: WKRD01000001_1_353 or WKRD01000005_1_249

4. alpha-D-Glucose 1-phosphate 1,6-phosphomutase, EC 5.4.2.2
   Glucose-1-phosphate <=> D-glucose-6-phosphate  (cytosol)
   Genes: WKRD01000006_1_123
   KEGG R08639; MetaNetX MNXR102548

5. alpha-D-Glucose 6-phosphate ketol-isomerase, EC 5.3.1.9
   D-glucose-6-phosphate <=> beta-D-Glucose 6-phosphate  (cytosol)
   Genes: WKRD01000001_1_353 or WKRD01000005_1_249

6. alpha-D-glucose 1,6-phosphomutase, EC 5.4.2.2
   Glucose-1-phosphate <=> beta-D-Glucose 6-phosphate  (cytosol)
   Genes: WKRD01000006_1_123

7. D-Ribose 1,5-phosphomutase, EC 5.4.2.2
   Ribose 1-phosphate <=> ribose-5-phosphate  (cytosol)
   Genes: WKRD01000005_1_251 or WKRD01000006_1_123
   MetaNetX MNXR106810

8. alpha-D-Hexose 1-phosphate 1,6-phosphomutase, EC 5.4.2.2
   alpha-D-Hexose 1-phosphate <=> alpha-D-Hexose 6-phosphate  (cytosol)
   Genes: WKRD01000006_1_123
   KEGG R03319; MetaNetX MNXR108091

9. ATP:D-fructose 6-phosphotransferase, EC 2.7.1.1, 2.7.1.2
   ATP + D-Fructose => H+ + ADP + 6-O-phosphonato-beta-D-fructofuranose  (cytosol)
   Genes: WKRD01000015_1_10

10. alpha-D-Glucose 6-phosphate ketol-isomerase, EC 5.3.1.9
   6-O-phosphonato-alpha-D-glucopyranose <=> 6-O-phosphonato-beta-D-fructofuranose  (cytosol)
   Genes: WKRD01000001_1_353 or WKRD01000005_1_249

11. D-Ribose 1,5-phosphomutase, EC 5.4.2.2
   Ribose 1-phosphate <=> alpha-D-Ribose 5-phosphate  (cytosol)
   Genes: WKRD01000005_1_251 or WKRD01000006_1_123

12. ATP:D-fructose 6-phosphotransferase, EC 2.7.1.1, 2.7.1.2
   ATP + FRUCTOSE => H+ + ADP + 6-O-phosphonato-beta-D-fructofuranose  (cytosol)
   Genes: WKRD01000015_1_10

Genes: WKRD01000015_1_10, WKRD01000001_1_353, WKRD01000005_1_249, WKRD01000006_1_123, WKRD01000005_1_251

Subsystem: sucrose degradation IV (sucrose phosphorylase)